One subsystem of Path2Models BMID000000142244, a genome-scale metabolic model of Bacillus amyloliquefaciens subsp. plantarum UCMB5036: 67 reactions and 49 genes.
The model assigns no subsystems; reactions are grouped by the KEGG pathway of their KEGG reaction, so a group may be only a fragment of its pathway. Arrows are two-way because the pipeline did not curate directions.

- UDP + ADP <-> ATP + UMP(2-) in the intracellular. ATP:UMP phosphotransferase (EC 2.7.4.14, 2.7.4.22, 2.7.4.25, 2.7.4.4), encoded by BAM5036_1572 or BAM5036_2031.
- uracil + 5-phosphoribosyl diphosphate <-> diphosphate(3-) + UMP(2-) in the intracellular. UMP:diphosphate phospho-alpha-D-ribosyltransferase (EC 2.4.2.9), encoded by BAM5036_1466 or BAM5036_3335.
- orotate + 5-phosphoribosyl diphosphate <-> diphosphate(3-) + orotidine 5'-phosphate(3-) in the intracellular. Orotidine-5'-phosphate:diphosphate phospho-alpha-D-ribosyl-transferase (EC 2.4.2.10), encoded by BAM5036_1475.
- H(+) + orotidine 5'-phosphate(3-) <-> CO(2) + UMP(2-) in the intracellular. orotidine-5'-phosphate carboxy-lyase (UMP-forming) (EC 4.1.1.23), encoded by BAM5036_1474.
- H(+) + ADP + UMP(2-) <-> uridine + ATP in the intracellular. ATP:uridine 5'-phosphotransferase (EC 2.7.1.48), encoded by BAM5036_2384.
- 2 H(+) + UDP + UMP(2-) <-> UTP (3-) + uridine in the intracellular. UTP:uridine 5'-phosphotransferase (EC 2.7.1.48), encoded by BAM5036_2384.
- H(+) + uridine + GTP <-> H(+) + GDP(2-) + UMP(2-) in the intracellular. GTP:uridine 5'-phosphotransferase (EC 2.7.1.48), encoded by BAM5036_2384.
- H(+) + cytidine + GTP <-> H(+) + GDP(2-) + CMP in the intracellular. GTP:cytidine 5'-phosphotransferase (EC 2.7.1.-, 2.7.1.48), encoded by BAM5036_2384.
- 2 H(+) + UMP(2-) + IDP <-> uridine + ITP(3-) in the intracellular. ITP:uridine 5'-phosphotransferase (EC 2.7.1.48), encoded by BAM5036_2384.
- 2 H(+) + CMP + IDP <-> cytidine + ITP(3-) in the intracellular. ITP:cytidine 5'-phosphotransferase (EC 2.7.1.48), encoded by BAM5036_2384.
- H(+) + CMP + ADP <-> ATP + cytidine in the intracellular. ATP:cytidine 5'-phosphotransferase (EC 2.7.1.-, 2.7.1.48, 2.7.1.76), encoded by BAM5036_2384.
- 2 H(+) + UDP + CMP <-> UTP (3-) + cytidine in the intracellular. UTP:cytidine 5'-phosphotransferase (EC 2.7.1.48), encoded by BAM5036_2384.
- H(+) + CMP + dADP <-> dATP + cytidine in the intracellular. dATP:cytidine 5'-phosphotransferase (EC 2.7.1.48), encoded by BAM5036_2384.
- 2 H(+) + CMP + dGDP <-> cytidine + dGTP(3-) in the intracellular. dGTP:cytidine 5'-phosphotransferase (EC 2.7.1.48), encoded by BAM5036_2384.
- 2 H(+) + dTDP + CMP <-> cytidine + dTTP(3-) in the intracellular. dTTP:cytidine 5'-phosphotransferase (EC 2.7.1.48), encoded by BAM5036_2384.
- 2 H(+) + CMP + dCDP <-> cytidine + dCTP(3-) in the intracellular. dCTP:cytidine 5'-phosphotransferase (EC 2.7.1.48), encoded by BAM5036_2384.
- 2 H(+) + CMP + dUDP <-> cytidine + dUTP(3-) in the intracellular. dUTP:cytidine 5'-phosphotransferase (EC 2.7.1.48), encoded by BAM5036_2384.
- H2O + CMP <-> cytidine + phosphate in the intracellular. Cytidine-5'-monophosphate phosphohydrolase (EC 3.1.3.1, 3.1.3.2, 3.1.3.5), encoded by BAM5036_0847.
- H(+) + H2O + cytidine <-> NH4(+) + uridine in the intracellular. Cytidine aminohydrolase (EC 3.5.4.5), encoded by BAM5036_2280.
- 2 H(+) + CTP(3-) + ADP + phosphate <-> UTP (3-) + NH4(+) + ATP in the intracellular. UTP:ammonia ligase (ADP-forming) (EC 6.3.4.2), encoded by BAM5036_3361.
- H(+) + H2O + dCMP(2-) <-> NH4(+) + dUMP in the intracellular. dCMP aminohydrolase (EC 3.5.4.12, 3.5.4.14), encoded by BAM5036_2308.
- H2O + dUTP(3-) <-> H(+) + diphosphate(3-) + dUMP in the intracellular. dUTP nucleotidohydrolase (EC 3.6.1.19, 3.6.1.23), encoded by BAM5036_1699 or BAM5036_2483.
- dUDP + ADP <-> dUMP + ATP in the intracellular. ATP:dUMP phosphotransferase (EC 2.7.4.14, 2.7.4.22, 2.7.4.25, 2.7.4.4, 2.7.4.9, 2.7.4.-), encoded by BAM5036_0031.
- H(+) + dUMP + ADP <-> ATP + 2'-deoxyuridine in the intracellular. ATP:deoxyuridine 5'-phosphotransferase (EC 2.7.1.21, 2.7.1.76), encoded by BAM5036_3352.
- H(+) + H2O + 2'-deoxycytidine <-> NH4(+) + 2'-deoxyuridine in the intracellular. Deoxycytidine aminohydrolase (EC 3.5.4.14, 3.5.4.5), encoded by BAM5036_2280.
- 2'-deoxyuridine + phosphate <-> uracil + 2-deoxy-alpha-D-ribose 1-phosphate(2-) in the intracellular. deoxyuridine:orthophosphate 2-deoxy-D-ribosyltransferase (EC 2.4.2.1, 2.4.2.2, 2.4.2.23, 2.4.2.4), encoded by BAM5036_1874 or BAM5036_2086.
- (6R)-5,10-methylenetetrahydrofolate + dUMP <-> dTMP + dihydrofolate(2-) in the intracellular. 5,10-Methylenetetrahydrofolate:dUMP C-methyltransferase (EC 2.1.1.45), encoded by BAM5036_0499 or BAM5036_1925.
- dTDP + ADP <-> dTMP + ATP in the intracellular. ATP:dTMP phosphotransferase (EC 2.7.4.12, 2.7.4.9), encoded by BAM5036_0031.
- H2O + dTMP <-> thymidine + phosphate in the intracellular. Thymidylate 5'-phosphohydrolase (EC 3.1.3.35, 3.1.3.5), encoded by BAM5036_0847.
- H(+) + dTMP + ADP <-> ATP + thymidine in the intracellular. ATP:thymidine 5'-phosphotransferase (EC 2.7.1.21), encoded by BAM5036_3352.
- diphosphate(3-) + A 3'-phosphopolynucleotide <-> UTP (3-) + A 3'-phosphopolynucleotide in the intracellular. UTP:RNA uridylyltransferase (EC 2.7.7.48, 2.7.7.52, 2.7.7.6), encoded by BAM5036_0110 or BAM5036_0111 or BAM5036_0145 or BAM5036_1488 or BAM5036_3362.
- UDP + A 3'-phosphopolynucleotide <-> A 3'-phosphopolynucleotide + phosphate in the intracellular. polyribonucleotide:phosphate uridylyltransferase (EC 2.7.7.8), encoded by BAM5036_1590.
- A 3'-phosphopolynucleotide + CTP(3-) <-> diphosphate(3-) + A 3'-phosphopolynucleotide in the intracellular. CTP:RNA cytidylyltransferase (DNA-directed) (EC 2.7.7.48, 2.7.7.6), encoded by BAM5036_0110 or BAM5036_0111 or BAM5036_0145 or BAM5036_1488 or BAM5036_3362.
- CDP + A 3'-phosphopolynucleotide <-> A 3'-phosphopolynucleotide + phosphate in the intracellular. polyribonucleotide:phosphate cytidylyltransferase (EC 2.7.7.8), encoded by BAM5036_1590.
- diphosphate(3-) + DNA <-> dCTP(3-) + DNA in the intracellular. Deoxycytidine triphosphate:DNA deoxynucleotidyltransferase (DNA-directed) (EC 2.7.7.7), encoded by BAM5036_0003 or BAM5036_0021 or BAM5036_0034 or BAM5036_1579 or BAM5036_2306 or BAM5036_2553 or BAM5036_2569.
- 2 H(+) + dCDP + UMP(2-) <-> uridine + dCTP(3-) in the intracellular. dCTP:uridine 5'-phosphotransferase (EC 2.7.1.48), encoded by BAM5036_2384.
- H(+) + ATP + dCDP <-> dCTP(3-) + ADP in the intracellular. ATP:dCDP phosphotransferase (EC 2.7.4.6), encoded by BAM5036_2016.
- H(+) + dADP + UMP(2-) <-> dATP + uridine in the intracellular. dATP:uridine 5'-phosphotransferase (EC 2.7.1.48), encoded by BAM5036_2384.
- 2 H(+) + dGDP + UMP(2-) <-> uridine + dGTP(3-) in the intracellular. dGTP:uridine 5'-phosphotransferase (EC 2.7.1.48), encoded by BAM5036_2384.
- 2 H(+) + dTDP + UMP(2-) <-> uridine + dTTP(3-) in the intracellular. dTTP:uridine 5'-phosphotransferase (EC 2.7.1.48), encoded by BAM5036_2384.
- diphosphate(3-) + DNA <-> dTTP(3-) + DNA in the intracellular. deoxythymidine triphosphate:DNA deoxynucleotidyltransferase (DNA-directed) (EC 2.7.7.7), encoded by BAM5036_0003 or BAM5036_0021 or BAM5036_0034 or BAM5036_1579 or BAM5036_2306 or BAM5036_2553 or BAM5036_2569.
- H(+) + dTDP + ATP <-> dTTP(3-) + ADP in the intracellular. ATP:dTDP phosphotransferase (EC 2.7.4.6), encoded by BAM5036_2016.
- 2 H(+) + dUDP + UMP(2-) <-> uridine + dUTP(3-) in the intracellular. dUTP:uridine 5'-phosphotransferase (EC 2.7.1.48), encoded by BAM5036_2384.
- H(+) + ATP + dUDP <-> dUTP(3-) + ADP in the intracellular. ATP:dUDP phosphotransferase (EC 2.7.4.6), encoded by BAM5036_2016.
- H2O + UMP(2-) <-> uridine + phosphate in the intracellular. Uridine 5'-monophosphate phosphohydrolase (EC 3.1.3.1, 3.1.3.2, 3.1.3.25, 3.1.3.31, 3.1.3.5, 3.1.4.16), encoded by BAM5036_0847.
- H(+) + diphosphate(3-) + UMP(2-) <-> UTP (3-) + H2O in the intracellular. Uridine triphosphate pyrophosphohydrolase (EC 3.1.3.31, 3.1.4.1, 3.6.1.19, 3.6.1.23, 3.6.1.8, 3.6.1.9), encoded by BAM5036_2483.
- H(+) + UDP + ATP <-> UTP (3-) + ADP in the intracellular. ATP:UDP phosphotransferase (EC 2.7.4.6), encoded by BAM5036_2016.
- 2 H(+) + CTP(3-) + ADP + L-glutamate + phosphate <-> UTP (3-) + H2O + ATP + L-glutamine zwitterion in the intracellular. UTP:L-glutamine amido-ligase (ADP-forming) (EC 6.3.4.2), encoded by BAM5036_3361.
- H2O + 2 ATP + L-glutamine zwitterion + bicarbonate <-> 2 H(+) + carbamoyl phosphate(2-) + 2 ADP + L-glutamate + phosphate in the intracellular. hydrogen-carbonate:L-glutamine amido-ligase (ADP-forming, carbamate-phosphorylating) (EC 6.3.5.5), encoded by BAM5036_1023 or BAM5036_1024 or BAM5036_1470 or BAM5036_1471.
- H(+) + N-carbamoyl-L-aspartate(2-) + phosphate <-> carbamoyl phosphate(2-) + L-aspartate(1-) in the intracellular. carbamoyl-phosphate:L-aspartate carbamoyltransferase (EC 2.1.3.2), encoded by BAM5036_1468.
- cytidine + phosphate <-> alpha-D-ribose 1-phosphate(2-) + cytosine in the intracellular. Cytidine:orthophosphate alpha-D-ribosyltransferase (EC 2.4.2.2), encoded by BAM5036_3568.
- H2O + cytidine <-> beta-D-ribose + cytosine in the intracellular. Cytidine ribohydrolase (EC 3.2.2.1, 3.2.2.3, 3.2.2.8), encoded by BAM5036_3568.
- orotate + succinate(2-) <-> (S)-dihydroorotate + fumarate(2-) in the intracellular. (S)-dihydroorotate:fumarate oxidoreductase (EC 1.3.98.1), encoded by BAM5036_1473.
- H2O + (S)-dihydroorotate <-> H(+) + N-carbamoyl-L-aspartate(2-) in the intracellular. (S)-dihydroorotate amidohydrolase (EC 3.5.2.3), encoded by BAM5036_1469.
- orotate + a quinol <-> a quinone + (S)-dihydroorotate in the intracellular. (S)-dihydroorotate:quinone oxidoreductase (EC 1.3.5.2), encoded by BAM5036_1473.
- H(+) + NADH(2-) + orotate <-> (S)-dihydroorotate + NAD(+) in the intracellular. (S)-dihydroorotate:NAD+ oxidoreductase (EC 1.3.1.14, 1.3.3.2, 1.3.99.11), encoded by BAM5036_1473.
- H(+) + CDP + ATP <-> CTP(3-) + ADP in the intracellular. ATP:CDP phosphotransferase (EC 2.7.4.3, 2.7.4.6), encoded by BAM5036_2016.
- CDP + ADP <-> ATP + CMP in the intracellular. ATP:CMP phosphotransferase (EC 2.7.4.14, 2.7.4.25, 2.7.4.3), encoded by BAM5036_2031.
- H2O + 2',3'-cyclic UMP <-> H(+) + 3'-UMP in the intracellular. 2',3'-Cyclic UMP 3'-nucleotidohydrolase (EC 3.1.4.16), encoded by BAM5036_0714.
- H2O + 2',3'-cyclic CMP <-> H(+) + 3'-CMP in the intracellular. 2',3'-Cyclic CMP 3'-nucleotidohydrolase (EC 3.1.4.16), encoded by BAM5036_0714.
- thioredoxin + UDP <-> thioredoxin disulfide + H2O + dUDP in the intracellular. 2'-Deoxyuridine 5'-diphosphate:oxidized-thioredoxin 2'-oxidoreductase (EC 1.17.4.1), encoded by BAM5036_1662 or BAM5036_1663.
- H(+) + thioredoxin disulfide + NADPH <-> thioredoxin + NADP(+) in the intracellular. NADPH:oxidized-thioredoxin oxidoreductase (EC 1.6.4.5, 1.8.1.9), encoded by BAM5036_0307 or BAM5036_2037 or BAM5036_2831 or BAM5036_3114.
- thioredoxin + CDP <-> thioredoxin disulfide + H2O + dCDP in the intracellular. 2'-Deoxycytidine diphosphate:oxidized-thioredoxin 2'-oxidoreductase (EC 1.17.4.1), encoded by BAM5036_1662 or BAM5036_1663.
- dCDP + ADP <-> dCMP(2-) + ATP in the intracellular. ATP:dCMP phosphotransferase (EC 2.7.4.14, 2.7.4.25, 2.7.4.-), encoded by BAM5036_2031.
- H(+) + dCMP(2-) + ADP <-> ATP + 2'-deoxycytidine in the intracellular. ATP:deoxycitidine 5'-phosphotransferase (EC 2.7.1.145, 2.7.1.21, 2.7.1.74, 2.7.1.76), encoded by BAM5036_0016.
- H2O + dCMP(2-) <-> 2'-deoxycytidine + phosphate in the intracellular. 2'-Deoxycytidine 5'-monophosphate phosphohydrolase (EC 3.1.3.-, 3.1.3.5), encoded by BAM5036_0847.
- H2O + dCDP <-> H(+) + dCMP(2-) + phosphate in the intracellular. dCDP nucleotidohydrolase (EC 3.6.1.12, 3.6.1.15, 3.6.1.19, 3.6.1.6, 3.6.1.9), encoded by BAM5036_2031.

Genes: BAM5036_1662, BAM5036_1663, BAM5036_1572, BAM5036_2031, BAM5036_1023, BAM5036_1024, BAM5036_1470, BAM5036_1471, BAM5036_1468, BAM5036_1469, BAM5036_1473, BAM5036_1475, BAM5036_1590, BAM5036_0110, BAM5036_0111, BAM5036_0145, BAM5036_1488, BAM5036_3362, BAM5036_2016, BAM5036_3361, BAM5036_1466, BAM5036_3335, BAM5036_2384, BAM5036_0847, BAM5036_2280, BAM5036_3568, BAM5036_0307, BAM5036_2037, BAM5036_2831, BAM5036_3114, BAM5036_0003, BAM5036_0021, BAM5036_0034, BAM5036_1579, BAM5036_2306, BAM5036_2553, BAM5036_2569, BAM5036_0016, BAM5036_2308, BAM5036_1699, BAM5036_2483, BAM5036_0031, BAM5036_3352, BAM5036_1874, BAM5036_2086, BAM5036_0499, BAM5036_1925, BAM5036_1474, BAM5036_0714

Subsystem: Pyrimidine metabolism